Cysteine and methionine metabolism - Xylella fastidiosa Temecula1
KEGG pathway xft00270
Organism: Xylella fastidiosa Temecula1 (Prokaryotes > Bacteria > other Gammaproteobacteria > Xylella)
Derived from the reference map by orthology, which does not show that the pathway is active here.
Class: Metabolism > Amino acid metabolism

Cysteine and methionine are sulfur-containing amino acids. Cysteine is synthesized from serine through different pathways in different organism groups. In bacteria and plants, cysteine is converted from serine (via acetylserine) by transfer of hydrogen sulfide. In animals, methionine-derived homocysteine is used as sulfur source and its condensation product with serine (cystathionine) is converted to cysteine. Cysteine is metabolized to pyruvate in multiple routes. Methionine is an essential amino acid, which animals cannot synthesize. In bacteria and plants, methionine is synthesized from aspartate. S-Adenosylmethionine (SAM), synthesized from methionine and ATP, is a methyl group donor in many important transfer reactions including DNA methylation for regulation of gene expression. SAM may also be used to regenerate methionine in the methionine salvage pathway.

## Methionine salvage pathway (module M00034, complete in this genome)
1. L-Methionine => S-Adenosyl-L-methionine. Orthophosphate + Diphosphate + S-Adenosyl-L-methionine <=> ATP + L-Methionine + H2O (R00177, EC 2.5.1.6). Catalysed by S-adenosylmethionine synthetase: metK (PD_1677).
2. S-Adenosyl-L-methionine => S-Adenosylmethioninamine. S-Adenosyl-L-methionine + H+ <=> S-Adenosylmethioninamine + CO2 (R00178, EC 4.1.1.50). Catalysed by S-adenosylmethionine decarboxylase: speD (PD_0754).
3. S-Adenosylmethioninamine => 5'-Methylthioadenosine. S-Adenosylmethioninamine + Putrescine <=> 5'-Methylthioadenosine + Spermidine (R01920, EC 2.5.1.16). Catalysed by spermidine synthase: speE (PD_0112).
4. 5'-Methylthioadenosine => 5-Methylthio-D-ribose. Reaction R01401. No gene is listed for this step.
5. 5-Methylthio-D-ribose => S-Methyl-5-thio-D-ribose 1-phosphate. Reaction R04143. No gene is listed for this step.
- Alternative to steps 4-5: 5'-Methylthioadenosine => S-Methyl-5-thio-D-ribose 1-phosphate. 5'-Methylthioadenosine + Orthophosphate <=> Adenine + S-Methyl-5-thio-D-ribose 1-phosphate (R01402, EC 2.4.2.28). Catalysed by purine-nucleoside/S-methyl-5'-thioadenosine phosphorylase / adenosine deaminase: PD_1754.
6. S-Methyl-5-thio-D-ribose 1-phosphate <=> S-Methyl-5-thio-D-ribulose 1-phosphate (R04420, EC 5.3.1.23). Catalysed by methylthioribose-1-phosphate isomerase: PD_1936.
7. S-Methyl-5-thio-D-ribulose 1-phosphate => 2,3-Diketo-5-methylthiopentyl-1-phosphate. S-Methyl-5-thio-D-ribulose 1-phosphate <=> 2,3-Diketo-5-methylthiopentyl-1-phosphate + H2O (R07392, EC 4.2.1.109). Catalysed by methylthioribulose-1-phosphate dehydratase: fucA2 (PD_1258).
8. 2,3-Diketo-5-methylthiopentyl-1-phosphate => 2-Hydroxy-3-keto-5-methylthiopentenyl-1-phosphate. Reaction R07393. No gene is listed for this step.
9. 2-Hydroxy-3-keto-5-methylthiopentenyl-1-phosphate => 1,2-Dihydroxy-5-(methylthio)pent-1-en-3-one. Reaction R07394. No gene is listed for this step.
- Alternative to steps 8-9: 2,3-Diketo-5-methylthiopentyl-1-phosphate => 1,2-Dihydroxy-5-(methylthio)pent-1-en-3-one. 2,3-Diketo-5-methylthiopentyl-1-phosphate + H2O <=> 1,2-Dihydroxy-5-(methylthio)pent-1-en-3-one + Orthophosphate (R07395, EC 3.1.3.77). Catalysed by enolase-phosphatase E1: masA (PD_1260).
10. 1,2-Dihydroxy-5-(methylthio)pent-1-en-3-one => 4-Methylthio-2-oxobutanoic acid. 1,2-Dihydroxy-5-(methylthio)pent-1-en-3-one + Oxygen <=> 4-Methylthio-2-oxobutanoic acid + Formate (R07364, EC 1.13.11.54). Catalysed by 1,2-dihydroxy-3-keto-5-methylthiopentene dioxygenase: PD_1259.
11. 4-Methylthio-2-oxobutanoic acid => L-Methionine. 4-Methylthio-2-oxobutanoic acid + L-Glutamate <=> L-Methionine + 2-Oxoglutarate (R07396, EC 2.6.1.57). Catalysed by aromatic-amino-acid transaminase: tyrB (PD_0026).

## Methionine degradation (module M00035, complete in this genome)
1. L-Methionine => S-Adenosyl-L-methionine. Reaction R00177 (metK), as in step 1 of module M00034.
2. S-Adenosyl-L-methionine => S-Adenosyl-L-homocysteine. S-Adenosyl-L-methionine + DNA cytosine <=> S-Adenosyl-L-homocysteine + 5-Methylcytosine in DNA (R04858, EC 2.1.1.37). Catalysed by DNA (cytosine-5)-methyltransferase 1: dcm (PD_0577).
3. S-Adenosyl-L-homocysteine => L-Homocysteine. S-Adenosyl-L-homocysteine + H2O <=> Adenosine + L-Homocysteine (R00192, EC 3.13.2.1). Catalysed by adenosylhomocysteinase: ahcY (PD_0319).
4. L-Serine + L-Homocysteine => L-Cystathionine. L-Serine + L-Homocysteine <=> L-Cystathionine + H2O (R01290, EC 4.2.1.22). Catalysed by cystathionine beta-synthase: cysM (PD_1548).

## Methionine biosynthesis, aspartate => homoserine => methionine (module M00017, partly present)
1. L-Aspartate => 4-Phospho-L-aspartate. ATP + L-Aspartate <=> ADP + 4-Phospho-L-aspartate (R00480, EC 2.7.2.4). Catalysed by bifunctional aspartokinase / homoserine dehydrogenase 1: lysC (PD_1273); bifunctional diaminopimelate decarboxylase / aspartate kinase: lysC (PD_0408).
2. 4-Phospho-L-aspartate => L-Aspartate 4-semialdehyde. L-Aspartate 4-semialdehyde + Orthophosphate + NADP+ <=> 4-Phospho-L-aspartate + NADPH + H+ (R02291, EC 1.2.1.11). Catalysed by aspartate-semialdehyde dehydrogenase: asd (PD_0608).
3. L-Aspartate 4-semialdehyde <=> L-Homoserine. L-Homoserine + NAD+ <=> L-Aspartate 4-semialdehyde + NADH + H+ (R01773, EC 1.1.1.3). Catalysed by bifunctional aspartokinase / homoserine dehydrogenase 1: lysC. Alternatively: L-Homoserine + NADP+ <=> L-Aspartate 4-semialdehyde + NADPH + H+ (R01775, EC 1.1.1.3). Catalysed by bifunctional aspartokinase / homoserine dehydrogenase 1: lysC.
4. L-Homoserine <=> O-Succinyl-L-homoserine. Succinyl-CoA + L-Homoserine <=> CoA + O-Succinyl-L-homoserine (R01777, EC 2.3.1.46). Catalysed by homoserine O-acetyltransferase/O-succinyltransferase: met2 (PD_1484), met2 (PD_1813).
5. O-Succinyl-L-homoserine => L-Cystathionine. O-Succinyl-L-homoserine + L-Cysteine <=> L-Cystathionine + Succinate (R03260, EC 2.5.1.48). Catalysed by cystathionine gamma-synthase: metB (PD_1812).
6. From the product of step 3: L-Homoserine => O-Phospho-L-homoserine. ATP + L-Homoserine <=> ADP + O-Phospho-L-homoserine (R01771, EC 2.7.1.39). Catalysed by homoserine kinase: thrB (PD_1272).
7. O-Phospho-L-homoserine => L-Cystathionine. Reaction R13363. No gene is listed for this step.
8. L-Cystathionine => L-Homocysteine. Reaction R01286. No gene is listed for this step.
9. L-Homocysteine => L-Methionine. 5-Methyltetrahydropteroyltri-L-glutamate + L-Homocysteine <=> Tetrahydropteroyltri-L-glutamate + L-Methionine (R04405, EC 2.1.1.14). Catalysed by 5-methyltetrahydropteroyltriglutamate--homocysteine methyltransferase: metE (PD_1308).

## Further reactions
- O-Acetyl-L-serine + Hydrogen sulfide => L-Cysteine. O-Acetyl-L-serine + Hydrogen sulfide <=> L-Cysteine + Acetate (R00897, EC 2.5.1.47). Catalysed by cysteine synthase: cysK (PD_1841), cysK (PD_0098).
- 5'-Methylthioadenosine => 5'-S-Methyl-5'-thioinosine. 5'-Methylthioadenosine + H2O <=> 5'-S-Methyl-5'-thioinosine + Ammonia (R09660, EC 3.5.4.31). Catalysed by 5-methylthioadenosine/S-adenosylhomocysteine deaminase: PD_1489.
- 5'-S-Methyl-5'-thioinosine => S-Methyl-5-thio-D-ribose 1-phosphate. 5'-S-Methyl-5'-thioinosine + Orthophosphate <=> Hypoxanthine + S-Methyl-5-thio-D-ribose 1-phosphate (R09668, EC 2.4.2.44). Catalysed by 5'-methylthioinosine phosphorylase: deoD (PD_1381).
- 1,2-Dihydroxy-5-(methylthio)pent-1-en-3-one => 3-(Methylthio)propanoate. 1,2-Dihydroxy-5-(methylthio)pent-1-en-3-one + Oxygen <=> 3-(Methylthio)propanoate + Formate + CO (R07363, EC 1.13.11.53). Catalysed by 1,2-dihydroxy-3-keto-5-methylthiopentene dioxygenase: PD_1259.
- S-Inosyl-L-homocysteine => S-Adenosyl-L-homocysteine. S-Adenosyl-L-homocysteine + H2O <=> S-Inosyl-L-homocysteine + Ammonia (R00193, EC 3.5.4.28). Catalysed by 5-methylthioadenosine/S-adenosylhomocysteine deaminase: PD_1489.
- L-Homoserine => O-Acetyl-L-homoserine. Acetyl-CoA + L-Homoserine <=> CoA + O-Acetyl-L-homoserine (R01776, EC 2.3.1.31). Catalysed by homoserine O-acetyltransferase/O-succinyltransferase: met2.
- O-Acetyl-L-homoserine => L-Homocysteine. O-Acetyl-L-homoserine + Thiosulfate + Thioredoxin + H+ <=> L-Homocysteine + Sulfite + Thioredoxin disulfide + Acetate (R02026). Catalysed by cystathionine gamma-synthase: metB.
- O-Acetyl-L-homoserine => L-Cystathionine. O-Acetyl-L-homoserine + L-Cysteine <=> L-Cystathionine + Acetate (R03217, EC 2.5.1.48). Catalysed by cystathionine gamma-synthase: metB.
- O-Succinyl-L-homoserine => 2-Oxobutanoate. O-Succinyl-L-homoserine + H2O <=> 2-Oxobutanoate + Succinate + Ammonia (R00999, EC 2.5.1.48). Catalysed by cystathionine gamma-synthase: metB.
- 2-Oxobutanoate <=> (S)-2-Aminobutanoate. (S)-2-Aminobutanoate + 2-Oxoglutarate <=> 2-Oxobutanoate + L-Glutamate (R10991, EC 2.6.1.42). Catalysed by branched-chain amino acid aminotransferase: ilvE (PD_0810).
- (S)-2-Aminobutanoate => gamma-L-Glutamyl-L-2-aminobutyrate. ATP + L-Glutamate + (S)-2-Aminobutanoate <=> ADP + Orthophosphate + gamma-L-Glutamyl-L-2-aminobutyrate (R10993, EC 6.3.2.2). Catalysed by glutamate---cysteine ligase: gshI (PD_0655).
- O-Succinyl-L-homoserine => L-Homocysteine. O-Succinyl-L-homoserine + Hydrogen sulfide <=> L-Homocysteine + Succinate (R01288, EC 2.5.1.48). Catalysed by cystathionine gamma-synthase: metB.
- L-Cysteine <=> Pyruvate. L-Cysteine + H2O <=> Hydrogen sulfide + Pyruvate + Ammonia (R00782, EC 4.4.1.28). Catalysed by L-cysteine desulfidase: cysK.
- O-Phospho-L-serine <=> 3-Phosphonooxypyruvate. O-Phospho-L-serine + 2-Oxoglutarate <=> 3-Phosphonooxypyruvate + L-Glutamate (R04173, EC 2.6.1.52). Catalysed by phosphoserine aminotransferase: serC (PD_1358).
- 3-Phosphonooxypyruvate <=> 3-Phospho-D-glycerate. 3-Phospho-D-glycerate + NAD+ <=> 3-Phosphonooxypyruvate + NADH + H+ (R01513, EC 1.1.1.95). Catalysed by D-3-phosphoglycerate dehydrogenase / 2-oxoglutarate reductase: serA (PD_1255).
- O-Phospho-L-serine => L-Cysteine. O-Phospho-L-serine + Hydrogen sulfide <=> L-Cysteine + Orthophosphate (R07274, EC 2.5.1.47). Catalysed by cysteine synthase: cysK.
- L-Methionine S-oxide => L-Methionine. L-Methionine + Thioredoxin disulfide + H2O <=> L-Methionine S-oxide + Thioredoxin (R02025, EC 1.8.4.14). Catalysed by L-methionine (R)-S-oxide reductase: PD_0506.
- (2R)-3-Sulfolactate <=> 3-Sulfopyruvate. (2R)-3-Sulfolactate + NAD+ <=> 3-Sulfopyruvate + NADH + H+ (R07136, EC 1.1.1.37). Catalysed by malate dehydrogenase: mdh (PD_0492).

## Compounds on the reference map, across all species
S-Adenosyl-L-methionine; S-Adenosyl-L-homocysteine; Pyruvate; L-Alanine; L-Aspartate; Glutathione; Sulfate; L-Serine; L-Methionine; Sulfite; L-Cysteine; 2-Oxobutanoate; L-Homocysteine; 5'-Methylthioadenosine; 3-Phospho-D-glycerate; L-Homoserine; Hydrogen sulfide; Methanethiol; L-Aspartate 4-semialdehyde; L-Cystine; L-Cysteate; 3-Sulfino-L-alanine; D-Cysteine; Mercaptopyruvate; O-Acetyl-L-serine; O-Phospho-L-serine; O-Acetyl-L-homoserine; O-Succinyl-L-homoserine; S-Adenosylmethioninamine; 4-Methylthio-2-oxobutanoic acid; 1-Aminocyclopropane-1-carboxylate; L-Homocystine; Thiocysteine; Dehydroalanine; L-Cystathionine; (S)-2-Aminobutanoate; L-Methionine S-oxide; 4-Phospho-L-aspartate; 5-Methylthio-D-ribose; N-Formylmethionine; 3-Phosphonooxypyruvate; S-Inosyl-L-homocysteine; S-Ribosyl-L-homocysteine; S-Methyl-5-thio-D-ribose 1-phosphate; S-Methyl-5-thio-D-ribulose 1-phosphate; Nicotianamine; Aminoacyl-L-methionine; S-Glutathionyl-L-cysteine; 3-Sulfinylpyruvate; 3-Sulfopyruvate; 3-Mercaptolactate; S-Sulfo-L-cysteine; Ethylene; 3-(Methylthio)propanoate; Sulfur dioxide; 1-Deoxy-D-xylulose 5-phosphate; HSO3-; (S)-3-Sulfolactate; (2R)-3-Sulfolactate; 1,2-Dihydroxy-5-(methylthio)pent-1-en-3-one; 2,3-Diketo-5-methylthiopentyl-1-phosphate; 2-Hydroxy-3-keto-5-methylthiopentenyl-1-phosphate; N-Acyl-L-homoserine lactone; 5'-S-Methyl-5'-thioinosine; gamma-L-Glutamyl-L-2-aminobutyrate; Ophthalmate; S-Methyl-1-thio-D-xylulose 5-phosphate

## Modules complete in this genome
- Methionine degradation (M00035)
- Methionine salvage pathway (M00034)

## Related pathways
- Glycolysis / Gluconeogenesis; Alanine, aspartate and glutamate metabolism; Glycine, serine and threonine metabolism; Valine, leucine and isoleucine biosynthesis; Taurine and hypotaurine metabolism; Glutathione metabolism; Pyruvate metabolism; Propanoate metabolism; Pantothenate and CoA biosynthesis; Terpenoid backbone biosynthesis; Sulfur metabolism
